One subsystem of tarmodcandida (hongzhonglu/AlphaGEM), a genome-scale metabolic model of Saccharomyces cerevisiae S288C: 8 reactions.

- 1-phosphatidyl-1D-myo-inositol (1-16:0, 2-16:1) [erm] <-> 1-phosphatidyl-1D-myo-inositol (1-16:0, 2-16:1) [nucleus]. 1-phosphatidyl-1D-myo-inositol (1-16:0, 2-16:1) transport, ER membrane-nucleus, no gene assigned.
- 1-phosphatidyl-1D-myo-inositol (1-16:1, 2-16:1) [erm] <-> 1-phosphatidyl-1D-myo-inositol (1-16:1, 2-16:1) [nucleus]. 1-phosphatidyl-1D-myo-inositol (1-16:1, 2-16:1) transport, ER membrane-nucleus, no gene assigned.
- 1-phosphatidyl-1D-myo-inositol (1-18:0, 2-16:1) [erm] <-> 1-phosphatidyl-1D-myo-inositol (1-18:0, 2-16:1) [nucleus]. 1-phosphatidyl-1D-myo-inositol (1-18:0, 2-16:1) transport, ER membrane-nucleus, no gene assigned.
- 1-phosphatidyl-1D-myo-inositol (1-18:1, 2-16:1) [erm] <-> 1-phosphatidyl-1D-myo-inositol (1-18:1, 2-16:1) [nucleus]. 1-phosphatidyl-1D-myo-inositol (1-18:1, 2-16:1) transport, ER membrane-nucleus, no gene assigned.
- 1-phosphatidyl-1D-myo-inositol (1-16:0, 2-18:1) [erm] <-> 1-phosphatidyl-1D-myo-inositol (1-16:0, 2-18:1) [nucleus]. 1-phosphatidyl-1D-myo-inositol (1-16:0, 2-18:1) transport, ER membrane-nucleus, no gene assigned.
- 1-phosphatidyl-1D-myo-inositol (1-16:1, 2-18:1) [erm] <-> 1-phosphatidyl-1D-myo-inositol (1-16:1, 2-18:1) [nucleus]. 1-phosphatidyl-1D-myo-inositol (1-16:1, 2-18:1) transport, ER membrane-nucleus, no gene assigned.
- 1-phosphatidyl-1D-myo-inositol (1-18:0, 2-18:1) [erm] <-> 1-phosphatidyl-1D-myo-inositol (1-18:0, 2-18:1) [nucleus]. 1-phosphatidyl-1D-myo-inositol (1-18:0, 2-18:1) transport, ER membrane-nucleus, no gene assigned.
- 1-phosphatidyl-1D-myo-inositol (1-18:1, 2-18:1) [erm] <-> 1-phosphatidyl-1D-myo-inositol (1-18:1, 2-18:1) [nucleus]. 1-phosphatidyl-1D-myo-inositol (1-18:1, 2-18:1) transport, ER membrane-nucleus, no gene assigned.

Subsystem: Transport [erm, n]